Mismatch repair - Methanobacterium formicicum DSM1535
KEGG pathway mfi03430
Organism: Methanobacterium formicicum DSM1535 (Prokaryotes > Archaea > Methanobacteriota > Methanobacterium)
Projected from a reference pathway through KEGG orthologs, so not all of it need apply to this organism.
Only part of this genome's gene assignments is listed here.
Class: Genetic Information Processing > Replication and repair

DNA mismatch repair (MMR) is a highly conserved biological pathway that plays a key role in maintaining genomic stability. MMR corrects DNA mismatches generated during DNA replication, thereby preventing mutations from becoming permanent in dividing cells. MMR also suppresses homologous recombination and was recently shown to play a role in DNA damage signaling. Defects in MMR are associated with genome-wide instability, predisposition to certain types of cancer including HNPCC, resistance to certain chemotherapeutic agents, and abnormalities in meiosis and sterility in mammalian systems. The Escherichia coli MMR pathway has been extensively studied and is well characterized. In E. coli, the mismatch-activated MutS-MutL-ATP complex licenses MutH to incise the nearest unmethylated GATC sequence. UvrD and an exonuclease generate a gap. This gap is filled by pol III and DNA ligase. The GATC sites are then methylated by Dam. Several human MMR proteins have been identified based on their homology to E. coli MMR proteins. These include human homologs of MutS and MutL. Although E. coli MutS and MutL proteins are homodimers, human MutS and MutL homologs are heterodimers. The role of hemimethylated dGATC sites as a signal for strand discrimination is not conserved from E. coli to human. Human MMR is presumed to be nick-directed in vivo, and is thought to discriminate daughter and template strands using a strand-specific nick.

Genes:
* DSM1535_1816: UvrD/REP helicase [K03657; EC 5.6.2.4]
* pcn (DSM1535_1197): DNA polymerase sliding clamp [K04802]
* mjaIIIM (DSM1535_0479): Modification methylase MjaIII [K06223; EC 2.1.1.72]
* DSM1535_0696: DNA mismatch repair protein MutS domain-containing protein [K07456]
* DSM1535_1325: phosphoesterase RecJ domain-containing protein [K07462; EC 3.1.-.-]
* DSM1535_2314: phosphoesterase DHHA1 [K07462; EC 3.1.-.-]
* DSM1535_1230: Replication factor-A domain-containing protein [K07466]
* lig (DSM1535_1543): DNA ligase [K10747; EC 6.5.1.1, 6.5.1.6, 6.5.1.7]
